AGORA2 Cutibacterium acnes HL082PA1: Sphingolipid metabolism
Organism: Cutibacterium acnes HL082PA1
11 reactions and 7 genes.

- N-Acetyl-D-galactosaminyl-1,4-beta-N-acetylneuraminyl-2,3-alpha-D- galactosyl-1,4-beta-D-glucosylceramide + H2O <-> N-acetylneuraminate + GA2 in the cytosol. N-Acetyl-D-galactosaminyl-(N-acetylneuraminyl)-D-galactosyl-D-glucosylceramide Hydrolase, encoded by HMPREF9618_RS02045.
- beta-D-Galactosyl-1,4-beta-D-glucosylceramide + N-acetylneuraminate <-> alpha-N-acetylneuraminosyl-(2->3)-beta-D-galactosyl-(1->4)-beta-D-glucosylceramide(1-) + H2O in the cytosol. (N-Acetylneuraminyl)-D-galactosyl-D-glucosylceramide hydrolase, encoded by HMPREF9618_RS02045.
- beta-D-Galactosyl-1,4-beta-D-glucosylceramide + H2O <-> D-Galactose + D-glucosyl-N-acylsphingosine in the cytosol. beta-D-Galactosyl-1,4-beta-D-glucosylceramide galactohydrolase, encoded by HMPREF9618_RS04565 or WP_002542137.1.
- beta-D-Galactosyl-1,4-beta-D-glucosylceramide + H2O <-> beta D-Galactose + D-glucosyl-N-acylsphingosine in the cytosol. beta-D-Galactosyl-1,4-beta-D-glucosylceramide galactohydrolase, encoded by HMPREF9618_RS04565 or WP_002542137.1.
- ceramide 1-phosphate(2-) + H2O -> N-acylsphingosine + phosphate in the cytosol. Phosphatidate Phosphatase (EC 3.1.3.4), encoded by WP_032496928.1.
- H2O + sphingosine 1-phosphate(1-) -> phosphate + sphingosine(1+) in the cytosol. Phosphatidate Phosphatase (EC 3.1.3.4), encoded by WP_032496928.1.
- H2O + sphingomyelin betaine -> choline phosphate(1-) + N-acylsphingosine + H+ in the cytosol. Sphingomyelin Phosphodiesterase (EC 3.1.4.12), encoded by HMPREF9618_RS04815 or HMPREF9618_RS04820.
- Phosphodimethylethanolamine + S-Adenosyl-L-methionine <-> S-Adenosyl-L-homocysteine + choline phosphate(1-) in the cytosol. S-Adenosyl-L-Methionine:Phosphodimethylethanolamine N-Methyltransferase (EC 2.1.1.103), encoded by WP_002517252.1.
- N-methylethanolaminium phosphate(1-) + S-Adenosyl-L-methionine <-> Phosphodimethylethanolamine + S-Adenosyl-L-homocysteine + 2 H+ in the cytosol. S-Adenosyl-L-Methionine:Methylethanolamine Phosphate N-Methyltransferase (EC 2.1.1.103), encoded by WP_002517252.1.
- N-acetylneuraminosyl-D-galactosyl-N-acetyl-D-galactosaminyl-(N-acetylneuraminosyl)-D-galactosyl-D-glucosylceramide dianion + H2O -> N-acetylneuraminate + ganglioside GM1 in the cytosol. Sialidase, Cytosol (Neu2), encoded by HMPREF9618_RS02045.
- H2O + (2S,3R)-2-azaniumyl-3-hydroxyoctadecyl phosphate -> phosphate + sphinganine(1+) in the cytosol. 3-Sn-Phosphatidate Phosphohydrolase Sphingolipid Metabolism (EC 3.1.3.4), encoded by WP_032496928.1.

Genes: HMPREF9618_RS02045, HMPREF9618_RS04565, WP_002542137.1, WP_032496928.1, HMPREF9618_RS04815, HMPREF9618_RS04820, WP_002517252.1